One subsystem of 2702.489 (emmamglass/bacterialvaginosis_interactions), a genome-scale metabolic model of Gardnerella vaginalis: 13 reactions and 14 genes.
The model file names no subsystems; reactions are grouped by the subsystem or pathway that their identifiers have in BiGG, VMH, KEGG or MetaCyc, so a group may be only a fragment of its pathway.
Identifiers like gvh:HMPREF9231_1311 are KEGG genes, often of other species, which seem to stand in for this genome's matching genes.

1. 1,4-alpha-D-Glucan:orthophosphate alpha-D-glucosyltransferase, EC 2.4.1.1
   Amylose + Glucose-1-phosphate ⇌ Starch + Phosphate  (cytosol)
   Genes: gvh:HMPREF9231_1311 or gvg:HMPREF0421_21288 or gvh:HMPREF9231_0024 or gvg:HMPREF0421_21227 or gvg:HMPREF0421_20237 or cpf:CPF_1087 or gva:HMPREF0424_0610

2. Isomaltose 6-alpha-D-glucanohydrolase, EC 3.2.1.10
   Brachiose + H2O ⇌ beta-D-Glucose + ALPHA-D-GLUCOSE  (cytosol)
   Genes: gvh:HMPREF9231_0082

3. Cellobiose Glucohydrolase, EC 3.2.1.21
   CELB + H2O ⇌ 2 beta-D-Glucose  (cytosol)
   Genes: noa:BKM31_32915

4. 1,4-beta-D-Glucan glucohydrolase, EC 3.2.1.74
   H2O + Cellohexaose ⇌ Cellopentaose + beta-D-Glucose  (cytosol)

5. 1,4-beta-D-Glucan glucohydrolase, EC 3.2.1.74
   Cellopentaose + H2O ⇌ D-Glucose + Cellotetraose  (cytosol)

6. D-Glucoside glucohydrolase, EC 3.2.1.21
   D-Glucoside + H2O ⇌ ROH + D-Glucose  (cytosol)
   Genes: noa:BKM31_32915

7. 1,4-beta-D-Glucan glucohydrolase, EC 3.2.1.74
   Celloheptaose + H2O ⇌ Cellohexaose + D-Glucose  (cytosol)

8. maltose glucohydrolase, EC 3.2.1.20
   Maltose + H2O ⇌ 2 ALPHA-D-GLUCOSE  (cytosol)
   Genes: gwc:GWCH70_0704

9. R06088, EC 3.2.1.20, 3.2.1.26, 3.2.1.48
   H2O + Sucrose ⇌ ALPHA-D-GLUCOSE + FRUCTOSE  (cytosol)
   Genes: gwc:GWCH70_0704 or asg:FB03_00225

10. Hexokinase, EC 2.7.1.1, 2.7.1.4
   FRUCTOSE + ATP ⇌ ADP + H+ + 6-O-phosphonato-beta-D-fructofuranose  (cytosol)
   Genes: gvh:HMPREF9231_0350

11. Maltose alpha-D-glucosylmutase, EC 5.4.99.16
   Maltose ⇌ TRHL  (cytosol)
   Genes: gvg:HMPREF0421_20243

12. Beta-Fructofuranosidase, EC 3.2.1.26
   6-Phosphosucrose + H2O ⇌ D-glucose-6-phosphate + D-Fructose  (cytosol)
   Genes: asg:FB03_00225

13. beta-D-Glucose 1-phosphate 1,6-phosphomutase, EC 5.4.2.6
   beta-D-Glucose 1-phosphate ⇌ beta-D-Glucose 6-phosphate  (cytosol)
   Genes: aarg:Aargi30884_05980

Genes: gvh:HMPREF9231_1311, gvg:HMPREF0421_21288, gvh:HMPREF9231_0024, gvg:HMPREF0421_21227, gvg:HMPREF0421_20237, cpf:CPF_1087, gva:HMPREF0424_0610, gvh:HMPREF9231_0082, gvh:HMPREF9231_0350, noa:BKM31_32915, gwc:GWCH70_0704, asg:FB03_00225, gvg:HMPREF0421_20243, aarg:Aargi30884_05980

Subsystem: Starch and sucrose metabolism